bin27.mdl (vicru93/Community-scale-metabolic-modelling-in-AD): Nicotinate and nicotinamide metabolism
Organism: an organism or community that the file does not name
9 reactions and 17 genes.
The model file names no subsystems; reactions are grouped by the subsystem or pathway that their identifiers have in BiGG, VMH, KEGG or MetaCyc, so a group may be only a fragment of its pathway.

1. glycerone phosphate:iminosuccinate alkyltransferase (cyclizing) (rxn02988_c0), EC 2.5.1.72
   Glycerone-phosphate + Iminoaspartate => 2 H2O + Phosphate + Quinolinate  (cytosol)
   Genes: bin27.fa_assembly.RAST.CDS.313_mRNA and bin27.fa_assembly.RAST.CDS.313

2. Nicotinamide-D-ribonucleotide amidohydrolase (rxn01669_c0), EC 3.5.1.42
   H2O + Nicotinamide ribonucleotide <=> NH3 + Nicotinate ribonucleotide  (cytosol)
   Genes: bin27.fa_assembly.RAST.CDS.1463

3. Nicotinate D-ribonucleotide:diphosphate phosphoribosyltransferase (rxn01265_c0), EC 2.4.2.11
   PPi + Nicotinate ribonucleotide <=> PRPP + Niacin  (cytosol)
   Genes: bin27.fa_assembly.RAST.CDS.1198 and bin27.fa_assembly.RAST.CDS.1198_mRNA

4. nicotinic acid mononucleotide pyrophosphorylase (rxn08981_c0), EC 6.3.4.21, 2.4.2.11
   H2O + ATP + PRPP + Niacin => ADP + Phosphate + PPi + H+ + Nicotinate ribonucleotide  (cytosol)
   Genes: bin27.fa_assembly.RAST.CDS.1198 and bin27.fa_assembly.RAST.CDS.1198_mRNA

5. Nicotinate D-ribonucleoside:orthophosphate ribosyltransferase (rxn01647_c0), EC 2.4.2.1
   Phosphate + Nicotinate D-ribonucleoside <=> H+ + Niacin + Ribose 1-phosphate  (cytosol)
   Genes: bin27.fa_assembly.RAST.CDS.1738_mRNA and bin27.fa_assembly.RAST.CDS.1738

6. N-Ribosylnicotinamide:orthophosphate ribosyltransferase (rxn01646_c0), EC 2.4.2.1
   Phosphate + N-Ribosylnicotinamide <=> H+ + Nicotinamide + Ribose 1-phosphate  (cytosol)
   Genes: bin27.fa_assembly.RAST.CDS.1738_mRNA and bin27.fa_assembly.RAST.CDS.1738

7. Nicotinamide amidohydrolase (rxn00938_c0), EC 3.5.1.4, 3.5.1.19
   H2O + Nicotinamide => NH3 + Niacin  (cytosol)
   Genes: bin27.fa_assembly.RAST.CDS.801_mRNA and bin27.fa_assembly.RAST.CDS.801

8. NADPH:NAD+ oxidoreductase (B-specific) (rxn00083_c0), EC 1.6.1.3, 1.6.1.2, 1.6.1.1
   NAD + NADPH => NADH + NADP  (cytosol)
   Genes: bin27.fa_assembly.RAST.CDS.1070 and bin27.fa_assembly.RAST.CDS.1506_mRNA and bin27.fa_assembly.RAST.CDS.1506 and bin27.fa_assembly.RAST.CDS.1072_mRNA and bin27.fa_assembly.RAST.CDS.1071_mRNA and bin27.fa_assembly.RAST.CDS.1072 and bin27.fa_assembly.RAST.CDS.1070_mRNA and bin27.fa_assembly.RAST.CDS.1071

9. NADP+ 2'-phosphohydrolase (rxn00088_c0), EC 3.1.3.2, 3.1.3.-
   H2O + NADP => NAD + Phosphate  (cytosol)

Genes: bin27.fa_assembly.RAST.CDS.313_mRNA, bin27.fa_assembly.RAST.CDS.313, bin27.fa_assembly.RAST.CDS.1463, bin27.fa_assembly.RAST.CDS.801_mRNA, bin27.fa_assembly.RAST.CDS.801, bin27.fa_assembly.RAST.CDS.1738_mRNA, bin27.fa_assembly.RAST.CDS.1738, bin27.fa_assembly.RAST.CDS.1198, bin27.fa_assembly.RAST.CDS.1198_mRNA, bin27.fa_assembly.RAST.CDS.1070, bin27.fa_assembly.RAST.CDS.1506_mRNA, bin27.fa_assembly.RAST.CDS.1506, bin27.fa_assembly.RAST.CDS.1072_mRNA, bin27.fa_assembly.RAST.CDS.1071_mRNA, bin27.fa_assembly.RAST.CDS.1072, bin27.fa_assembly.RAST.CDS.1070_mRNA, bin27.fa_assembly.RAST.CDS.1071